One subsystem of pseudomodel (karthik1290/Metrec), a genome-scale metabolic model of Pseudomonas aeruginosa PAO1: 3 reactions and 4 genes.

reaction | equation | compartment | EC | gene rule | PMID
Alanyl-tRNA synthetase | L-Alanine + ATP + tRNA(Ala) ⇌ AMP + Diphosphate + L-Alanyl-tRNA(Ala) | cytoplasm or cytosol | 6.1.1.7 | alaS [PA0903] | -
Aspartyl-tRNA synthetase | ATP + L-Aspartate + tRNA(Asp) → AMP + Diphosphate + L-Aspartyl-tRNA(Asp) | cytoplasm or cytosol | 6.1.1.12 | aspS [PA0963] | -
Histidyl-tRNA synthetase | ATP + L-Histidine + tRNA(His) → AMP + Diphosphate + L-Histidyl-tRNA(His) | cytoplasm or cytosol | 6.1.1.21 | hisS [PA3802] or PA4939 | -

Subsystem: tRNA Charging